Riboflavin metabolism in Desulfotalea psychrophila (strain LSv54 / DSM 12343)
Subsystem of Path2Models BMID000000140717, a genome-scale metabolic model of Desulfotalea psychrophila (strain LSv54 / DSM 12343). It holds 11 reactions and 13 genes.
The model assigns no subsystems; reactions are grouped by the KEGG pathway of their KEGG reaction, so a group may be only a fragment of its pathway. Arrows are two-way because the pipeline did not curate directions.

- H(+) + ATP + flavin mononucleotide <=> diphosphate(3-) + FAD in the intracellular. ATP:FMN adenylyltransferase (EC 2.7.7.2), encoded by DP1094 or MetaCyc_GJW5_1128_MONOMER.
- 3 H2O + GTP <=> 2 H(+) + diphosphate(3-) + formate + 2,5-diamino-4-hydroxy-6-(5-phosphonatoribosylamino)pyrimidine(3-) in the intracellular. GTP 7,8-8,9-dihydrolase (diphosphate-forming) (EC 3.5.4.25), encoded by DP1100 or MetaCyc_GJW5_1134_MONOMER.
- H(+) + H2O + 2,5-diamino-4-hydroxy-6-(5-phosphonatoribosylamino)pyrimidine(3-) <=> NH4(+) + 5-amino-6-(5-phospho-D-ribosylamino)uracil in the intracellular. 2,5-Diamino-6-hydroxy-4-(5-phosphoribosylamino)-pyrimidine 2-aminohydrolase (EC 3.5.4.26), encoded by DP2785 or MetaCyc_GJW5_2868_MONOMER.
- H(+) + 5-amino-6-(5-phospho-D-ribosylamino)uracil + NADPH <=> 5-amino-6-(5-phospho-D-ribitylamino)uracil + NADP(+) in the intracellular. 5-amino-6-(5-phosphoribitylamino)uracil:NADP+ 1'-oxidoreductase (EC 1.1.1.193), encoded by DP2785 or MetaCyc_GJW5_2868_MONOMER.
- 5-amino-6-(D-ribitylamino)uracil + phosphate <=> 5-amino-6-(5-phospho-D-ribitylamino)uracil + H2O in the intracellular. R07280 (EC 3.1.3.-), no gene assigned.
- H(+) + 1-deoxy-L-glycero-tetrulose 4-phosphate + formate <=> D-ribulose 5-phosphate(2-) in the intracellular. D-ribulose 5-phosphate formate-lyase (L-3,4-dihydroxybutan-2-one 4-phosphate-forming) (EC 4.1.99.12), encoded by DP0701 or DP1100 or MetaCyc_GJW5_715_MONOMER.
- H2O + flavin mononucleotide <=> riboflavin + phosphate in the intracellular. riboflavin-5-phosphate phosphohydrolase (acid optimum) (EC 3.1.3.-, 3.1.3.2), encoded by DP2365.
- H(+) + flavin mononucleotide + ADP <=> riboflavin + ATP in the intracellular. ATP:riboflavin 5'-phosphotransferase (EC 2.7.1.26), encoded by DP1094 or MetaCyc_GJW5_1128_MONOMER.
- H(+) + riboflavin + 5-amino-6-(D-ribitylamino)uracil <=> H(+) + 2 6,7-dimethyl-8-(1-D-ribityl)lumazine in the intracellular. 6,7-Dimethyl-8-(1-D-ribityl)lumazine:6,7-dimethyl-8-(1-D-ribityl)lumazine 2,3-butanediyltransferase (EC 2.5.1.9), encoded by DP1099 or MetaCyc_GJW5_1135_MONOMER or MetaCyc_GJW5_1133_MONOMER.
- H(+) + 6,7-dimethyl-8-(1-D-ribityl)lumazine + 2 H2O + phosphate <=> H(+) + 1-deoxy-L-glycero-tetrulose 4-phosphate + 5-amino-6-(D-ribitylamino)uracil in the intracellular. 5-amino-6-(D-ribitylamino)uracil butanedionetransferase (EC 2.5.1.78, 2.5.1.9), encoded by DP1101 or MetaCyc_GJW5_1135_MONOMER.
- H(+) + CDP + flavin mononucleotide <=> riboflavin + CTP(3-) in the intracellular. CTP:riboflavin 5'-phosphotransferase (EC 2.7.1.161), encoded by DP1094.

Genes: DP0701, DP1100, MetaCyc_GJW5_715_MONOMER, DP1094, MetaCyc_GJW5_1128_MONOMER, DP2365, MetaCyc_GJW5_1134_MONOMER, DP2785, MetaCyc_GJW5_2868_MONOMER, DP1101, MetaCyc_GJW5_1135_MONOMER, DP1099, MetaCyc_GJW5_1133_MONOMER